# Cardiolipin Biosynthesis CL(13:0/20:0/i-22:0/25:0) (SMP0623113)

Organism: Rattus norvegicus
Category: Metabolite Pathway / Metabolic
Propagated by homology from SMP0195890

## Description
Cardiolipin (CL) is an important component of the inner mitochondrial membrane where it constitutes about 20% of the total lipid composition. It is essential for the optimal function of numerous enzymes that are involved in mitochondrial energy metabolism (Wikipedia). Cardiolipin biosynthesis occurs mainly in the mitochondria, but there also exists an alternative synthesis route for CDP-diacylglycerol that takes place in the endoplasmic reticulum. This second route may supplement this pathway. All membrane-localized enzymes are coloured dark green in the image. First, dihydroxyacetone phosphate (or glycerone phosphate) from glycolysis is used by the cytosolic enzyme glycerol-3-phosphate dehydrogenase [NAD(+)] to synthesize sn-glycerol 3-phosphate. Second, the mitochondrial outer membrane enzyme glycerol-3-phosphate acyltransferase esterifies an acyl-group to the sn-1 position of sn-glycerol 3-phosphate to form 1-acyl-sn-glycerol 3-phosphate (lysophosphatidic acid or LPA). Third, the enzyme 1-acyl-sn-glycerol-3-phosphate acyltransferase converts LPA into phosphatidic acid (PA or 1,2-diacyl-sn-glycerol 3-phosphate) by esterifying an acyl-group to the sn-2 position of the glycerol backbone. PA is then transferred to the inner mitochondrial membrane to continue cardiolipin synthesis. Fourth, magnesium-dependent phosphatidate cytidylyltransferase catalyzes the conversion of PA into CDP-diacylglycerol. Fifth, CDP-diacylglycerol--glycerol-3-phosphate 3-phosphatidyltransferase synthesizes phosphatidylglycerophosphate (PGP). Sixth, phosphatidylglycerophosphatase and protein-tyrosine phosphatase dephosphorylates PGP to form phosphatidylglycerol (PG). Last, cardiolipin synthase catalyzes the synthesis of cardiolipin by transferring a phosphatidyl group from a second CDP-diacylglycerol to PG. It requires a divalent metal cation cofactor.

## References
PMID 15057822, PMID 22673903, PMID 15489334, PMID 15632090